One subsystem of allOutput (diCenzo-GC/S_meliloti_pSymA_swapping), a genome-scale metabolic model of an organism or community that the file does not name: 4 reactions and 4 genes.
The model file names no subsystems; reactions are grouped by the subsystem or pathway that their identifiers have in BiGG, VMH, KEGG or MetaCyc, so a group may be only a fragment of its pathway.

reaction | equation | compartment | EC | gene rule | PMID
Biotin:CoA ligase (AMP-forming) | PPi + Biotinyl-5-AMP <-> BIOT + H+ + ATP | cytosol | 6.2.1.11, 6.3.4.10, 6.3.4.11 | smc01928 or smc01928 | -
6-Carboxyhexanoyl-CoA:L-alanine C-carboxyhexanoyltransferase | H+ + L-Alanine + Pimeloyl-CoA -> CoA + CO2 + 8-Amino-7-oxononanoate | cytosol | 2.3.1.47 | smc02272 or (smc02272) | -
S-Adenosyl-L-methionine:8-amino-7-oxononanoate aminotransferase | S-Adenosyl-L-methionine + 8-Amino-7-oxononanoate <-> S-Adenosyl-4-methylthio-2-oxobutanoate + 7-8-Diaminononanoate | cytosol | 2.6.1.62 | Annotation_Ak83.CDS.9280 or Annotation_Ak83.CDS.8804 | -
Biotinyl-5'-AMP:apo-[carboxylase] ligase (AMP-forming) | Biotinyl-5-AMP -> Holo-[carboxylase] + AMP | cytosol | 6.3.4.10, 6.3.4.11, 6.3.4.15 | smc01928 or smc01928 | -

Subsystem: Biotin metabolism